One subsystem of Path2Models BMID000000142215, a genome-scale metabolic model of Listeria monocytogenes L312: 2 reactions and 1 gene.
The model assigns no subsystems; reactions are grouped by the KEGG pathway of their KEGG reaction, so a group may be only a fragment of its pathway. Arrows are two-way because the pipeline did not curate directions.

- H(+) + NADH(2-) + trans-3-Chloroallyl aldehyde <-> 3-chloroprop-2-en-1-ol + NAD(+) in the intracellular. trans-3-Chloro-2-propene-1-ol:NAD+ oxidoreductase (EC 1.1.1.1), encoded by LMOL312_1636.
- H(+) + NADH(2-) + cis-3-Chloroallyl aldehyde <-> cis-3-chloroprop-2-en-1-ol + NAD(+) in the intracellular. cis-3-chloro-2-propene-1-ol:NAD+ oxidoreductase (EC 1.1.1.1), encoded by LMOL312_1636.

Subsystem: Chloroalkane and chloroalkene degradation